Nitrotoluene degradation in Haemophilus parainfluenzae (strain T3T1)
Subsystem of Path2Models BMID000000141154, a genome-scale metabolic model of Haemophilus parainfluenzae (strain T3T1). It holds 1 reaction and 2 genes.
The model assigns no subsystems; reactions are grouped by the KEGG pathway of their KEGG reaction, so a group may be only a fragment of its pathway. Arrows are two-way because the pipeline did not curate directions.

1. R08034, EC 1.12.7.2, 1.12.99.6, 1.2.7.1, 1.2.7.4, 1.2.99.2, 2.1.1.245
   2,4-Diamino-6-nitrotoluene <=> 2,4-Diamino-6-hydroxylaminotoluene  (intracellular)
   Genes: PARA_06480 or PARA_06510